Oxidative Phosphorylation (SMP0440839)

Organism: Escherichia coli UMN026
Category: Metabolite Pathway / Metabolic
Propagated by homology from SMP0000936

Summary:
The process of oxidative phosphorylation involves multiple interactions of ubiquinone with succinic acid, resulting in a fumaric acid and ubiquinol. Ubiquinone interacts with succinic acid through a succinate:quinone oxidoreductase resulting in a fumaric acid an ubiquinol. This enzyme has various cofactors, ferroheme b, 2FE-2S, FAD, and 3Fe-4S iron-sulfur cluster. Then 2 ubiquinol interact with oxygen and 4 hydrogen ion through a cytochrome bd-I terminal oxidase resulting in a 4 hydrogen ion transferred into the periplasmic space, 2 water returned into the cytoplasm and 2 ubiquinone, which stay in the inner membrane. The ubiquinone interacts with succinic acid through a succinate:quinone oxidoreductase resulting in a fumaric acid an ubiquinol. Then 2 ubiquinol interacts with oxygen and 4 hydrogen ion through a cytochrome bd-II terminal oxidase resulting in a 4 hydrogen ion transferred into the periplasmic space, 2 water returned into the cytoplasm and 2 ubiquinone, which stay in the inner membrane. The ubiquinone interacts with succinic acid through a succinate:quinone oxidoreductase resulting in a fumaric acid an ubiquinol. The 2 ubiquinol interact with oxygen and 8 hydrogen ion through a cytochrome bo terminal oxidase resulting in a 8 hydrogen ion transferred into the periplasmic space, 2 water returned into the cytoplasm and 2 ubiquinone, which stays in the inner membrane. The ubiquinone then interacts with 5 hydrogen ion through a NADH dependent ubiquinone oxidoreductase I resulting in NAD, hydrogen ion released into the periplasmic space and an ubiquinol. The ubiquinol is then processed reacting with oxygen, and 4 hydrogen through a ion cytochrome bd-I terminal oxidase resulting in 4 hydrogen ions released into the periplasmic space, 2 water molecules into the cytoplasm and 2 ubiquinones. The ubiquinone then interacts with 5 hydrogen ion through a NADH dependent ubiquinone oxidoreductase I resulting in NAD, hydrogen ion released into the periplasmic space and an ubiquinol. The 2 ubiquinol interact with oxygen and 8 hydrogen ion through a cytochrome bo terminal oxidase resulting in a 8 hydrogen ion transferred into the periplasmic space, 2 water returned into the cytoplasm and 2 ubiquinone, which stays in the inner membrane.

References:
PMID 6383359, PMID 8905232, PMID 9278503, PMID 2843510, PMID 16738553